# Amino sugar and nucleotide sugar metabolism - Streptomyces lydicus 103
KEGG pathway slc00520
Organism: Streptomyces lydicus 103 (Prokaryotes > Bacteria > Actinomycetota > Streptomyces)
Genes are placed on KEGG's reference pathway by orthology. The organism may not use every step.
Class: Metabolism > Glycan biosynthesis and metabolism

## UDP-MurNAc biosynthesis, Fru-6P => UDP-MurNAc (module M00995, complete in this genome)
1) D-Fructose 6-phosphate => D-Glucosamine 6-phosphate. L-Glutamine + D-Fructose 6-phosphate <=> L-Glutamate + D-Glucosamine 6-phosphate (R00768, EC 2.6.1.16). Catalysed by glutamine---fructose-6-phosphate transaminase (isomerizing): SL103_02405, SL103_05375, SL103_15715.
2) D-Glucosamine 6-phosphate <=> alpha-D-Glucosamine 1-phosphate. alpha-D-Glucosamine 1-phosphate <=> D-Glucosamine 6-phosphate (R02060, EC 5.4.2.10). Catalysed by phosphoglucosamine mutase: SL103_02385.
3) alpha-D-Glucosamine 1-phosphate => N-Acetyl-alpha-D-glucosamine 1-phosphate. Acetyl-CoA + alpha-D-Glucosamine 1-phosphate <=> CoA + N-Acetyl-alpha-D-glucosamine 1-phosphate (R05332, EC 2.3.1.157). Catalysed by bifunctional UDP-N-acetylglucosamine pyrophosphorylase / glucosamine-1-phosphate N-acetyltransferase: SL103_03675.
4) N-Acetyl-alpha-D-glucosamine 1-phosphate => UDP-N-acetyl-alpha-D-glucosamine. UTP + N-Acetyl-alpha-D-glucosamine 1-phosphate <=> Diphosphate + UDP-N-acetyl-alpha-D-glucosamine (R00416, EC 2.7.7.23). Catalysed by bifunctional UDP-N-acetylglucosamine pyrophosphorylase / glucosamine-1-phosphate N-acetyltransferase: SL103_03675.
5) UDP-N-acetyl-alpha-D-glucosamine => UDP-N-acetyl-3-(1-carboxyvinyl)-D-glucosamine. Phosphoenolpyruvate + UDP-N-acetyl-alpha-D-glucosamine <=> UDP-N-acetyl-3-(1-carboxyvinyl)-D-glucosamine + Orthophosphate (R00660, EC 2.5.1.7). Catalysed by UDP-N-acetylglucosamine 1-carboxyvinyltransferase: SL103_04580, SL103_26270.
6) UDP-N-acetyl-3-(1-carboxyvinyl)-D-glucosamine => UDP-N-acetylmuramate. UDP-N-acetylmuramate + NAD+ <=> UDP-N-acetyl-3-(1-carboxyvinyl)-D-glucosamine + NADH + H+ (R03191, EC 1.3.1.98). Catalysed by UDP-N-acetylmuramate dehydrogenase: SL103_02115. Alternatively: UDP-N-acetylmuramate + NADP+ <=> UDP-N-acetyl-3-(1-carboxyvinyl)-D-glucosamine + NADPH + H+ (R03192, EC 1.3.1.98). Catalysed by UDP-N-acetylmuramate dehydrogenase: SL103_02115.

## GDP-D-Rha4N biosynthesis, Fru-6P => GDP-D-Rha4N (module M01006, complete in this genome)
1) D-Fructose 6-phosphate <=> D-Mannose 6-phosphate. D-Mannose 6-phosphate <=> D-Fructose 6-phosphate (R00772, EC 5.3.1.8). Catalysed by mannose-6-phosphate isomerase: SL103_04220.
2) D-Mannose 6-phosphate <=> D-Mannose 1-phosphate (R01818, EC 5.4.2.8). Catalysed by phosphomannomutase: SL103_04205, SL103_31120; mannose-1-phosphate guanylyltransferase / phosphomannomutase: SL103_13740.
3) D-Mannose 1-phosphate <=> GDP-mannose. GTP + D-Mannose 1-phosphate <=> Diphosphate + GDP-mannose (R00885, EC 2.7.7.13). Catalysed by mannose-1-phosphate guanylyltransferase: SL103_04155; mannose-1-phosphate guanylyltransferase / phosphomannomutase: SL103_13740.
4) GDP-mannose => GDP-4-dehydro-6-deoxy-D-mannose. GDP-mannose <=> GDP-4-dehydro-6-deoxy-D-mannose + H2O (R00888, EC 4.2.1.47). Catalysed by GDPmannose 4,6-dehydratase: SL103_19545.
5) GDP-4-dehydro-6-deoxy-D-mannose => GDP-4-amino-4,6-dideoxy-alpha-D-mannose. GDP-4-amino-4,6-dideoxy-alpha-D-mannose + 2-Oxoglutarate <=> GDP-4-dehydro-6-deoxy-D-mannose + L-Glutamate (R10460, EC 2.6.1.102). Catalysed by perosamine synthetase: SL103_03070.

## UDP-Gal biosynthesis, Gal => UDP-Gal (module M00554, complete in this genome)
1) alpha-D-Galactose => alpha-D-Galactose 1-phosphate. ATP + alpha-D-Galactose <=> ADP + alpha-D-Galactose 1-phosphate (R01092, EC 2.7.1.6). Catalysed by galactokinase: SL103_03605.
2) alpha-D-Galactose 1-phosphate <=> UDP-alpha-D-galactose. UDP-glucose + alpha-D-Galactose 1-phosphate <=> D-Glucose 1-phosphate + UDP-alpha-D-galactose (R00955, EC 2.7.7.12). Catalysed by UDPglucose--hexose-1-phosphate uridylyltransferase: SL103_03595.

## UDP-Glc biosynthesis, Glc => UDP-Glc (module M00549, partly present)
1) alpha-D-Glucose => alpha-D-Glucose 6-phosphate. ATP + alpha-D-Glucose <=> ADP + alpha-D-Glucose 6-phosphate (R01786, EC 2.7.1.2). Catalysed by glucokinase: SL103_08635, SL103_12735, SL103_25020, SL103_32295. Alternatively: Polyphosphate + alpha-D-Glucose <=> Polyphosphate + alpha-D-Glucose 6-phosphate (R02189, EC 2.7.1.63). Catalysed by polyphosphate glucokinase: SL103_30475.
2) alpha-D-Glucose 6-phosphate <=> D-Glucose 1-phosphate. Reaction R00959. No gene is listed for this step.
3) D-Glucose 1-phosphate <=> UDP-glucose. UTP + D-Glucose 1-phosphate <=> Diphosphate + UDP-glucose (R00289, EC 2.7.7.9). Catalysed by UTP--glucose-1-phosphate uridylyltransferase: SL103_03345.

## Further reactions
UDP-glucose => UDP-glucuronate. UDP-glucose + H2O + 2 NAD+ <=> UDP-glucuronate + 2 NADH + 2 H+ (R00286, EC 1.1.1.22). Catalysed by UDPglucose 6-dehydrogenase: SL103_04090.
UDP-glucose <=> UDP-alpha-D-galactose (R00291, EC 5.1.3.2). Catalysed by UDP-glucose 4-epimerase: SL103_01470, SL103_03600, SL103_04420.
D-Glucosamine 6-phosphate => D-Fructose 6-phosphate. D-Glucosamine 6-phosphate + H2O <=> D-Fructose 6-phosphate + Ammonia (R00765, EC 3.5.99.6). Catalysed by glucosamine-6-phosphate deaminase: SL103_29625.
Chitin => N-Acetyl-D-glucosamine. Chitin + H2O <=> N-Acetyl-D-glucosamine + Chitin (R01206, EC 3.2.1.14). Catalysed by chitinase: SL103_15935, SL103_21535, SL103_30740.
N-Acetyl-D-glucosamine 6-phosphate => D-Glucosamine 6-phosphate. N-Acetyl-D-glucosamine 6-phosphate + H2O <=> D-Glucosamine 6-phosphate + Acetate (R02059, EC 3.5.1.25). Catalysed by N-acetylglucosamine-6-phosphate deacetylase: SL103_32300.
N-Acetyl-D-glucosamine => N-Acetyl-D-glucosamine 6-phosphate. Protein N(pi)-phospho-L-histidine + N-Acetyl-D-glucosamine <=> Protein histidine + N-Acetyl-D-glucosamine 6-phosphate (R05199, EC 2.7.1.193). Catalysed by sugar PTS system EIIA component: SL103_13715; N-acetylglucosamine PTS system EIICBA or EIICB component: SL103_04785, SL103_04790.
Chitosan => D-Glucosaminide. Chitosan + H2O <=> D-Glucosaminide + Chitosan (R02833, EC 3.2.1.132). Catalysed by chitosanase: SL103_25165.
Chitin => Chitobiose. Chitin + H2O <=> Chitobiose + Chitin (R02334, EC 3.2.1.14). Catalysed by chitinase: SL103_15935, SL103_21535, SL103_30740.
Chitobiose => N-Acetyl-D-glucosamine. Chitobiose + H2O <=> 2 N-Acetyl-D-glucosamine (R00022, EC 3.2.1.52). Catalysed by beta-N-acetylhexosaminidase: SL103_05500, SL103_29640; hexosaminidase: SL103_04605, SL103_05385, SL103_31355.
N-Acetylmuramic acid 6-phosphate <=> N-Acetyl-D-glucosamine 6-phosphate. (R)-Lactate + N-Acetyl-D-glucosamine 6-phosphate <=> N-Acetylmuramic acid 6-phosphate + H2O (R08555, EC 4.2.1.126). Catalysed by N-acetylmuramic acid 6-phosphate etherase: SL103_32225.
N-Acetylmuramate => N-Acetylmuramic acid 6-phosphate. N-Acetylmuramate + Protein N(pi)-phospho-L-histidine <=> N-Acetylmuramic acid 6-phosphate + Protein histidine (R08559, EC 2.7.1.192). Catalysed by sugar PTS system EIIA component: SL103_13715.
alpha-D-Glucose 6-phosphate <=> beta-D-Fructose 6-phosphate (R02740, EC 5.3.1.9). Catalysed by glucose-6-phosphate isomerase: SL103_09580.
alpha-D-Glucose 6-phosphate <=> D-Fructose 6-phosphate (R13199, EC 5.3.1.9). Catalysed by glucose-6-phosphate isomerase: SL103_09580.
D-Glucose 1-phosphate => dTDP-glucose. dTTP + D-Glucose 1-phosphate <=> Diphosphate + dTDP-glucose (R02328, EC 2.7.7.24). Catalysed by glucose-1-phosphate thymidylyltransferase: SL103_12545.
D-Fructose => D-Fructose 6-phosphate. ATP + D-Fructose <=> ADP + D-Fructose 6-phosphate (R00760, EC 2.7.1.4). Catalysed by fructokinase: SL103_09495.
D-Glucose => alpha-D-Glucose 6-phosphate. Protein N(pi)-phospho-L-histidine + D-Glucose <=> Protein histidine + alpha-D-Glucose 6-phosphate (R02738, EC 2.7.1.199). Catalysed by sugar PTS system EIIA component: SL103_13715.

## Compounds on the reference map, across all species
UDP-glucose; D-Glucose; UDP-N-acetyl-alpha-D-glucosamine; UDP-alpha-D-galactose; D-Fructose 6-phosphate; D-Fructose; GDP-mannose; D-Glucose 1-phosphate; N-Acetyl-D-glucosamine; D-Mannose; UDP-glucuronate; D-Xylose; UDP-D-xylose; D-Glucuronate; UDP-N-acetyl-D-galactosamine; D-Arabinose; L-Arabinose; alpha-D-Glucose; D-Mannose 6-phosphate; GDP-L-fucose; D-Glucosamine; D-Galacturonate; D-Glucosamine 6-phosphate; N-Acetyl-D-glucosamine 6-phosphate; GDP-glucose; alpha-D-Galactose 1-phosphate; Chitin; ADP-glucose; CDP-glucose; UDP-D-galacturonate; D-Mannose 1-phosphate; N-Acetyl-D-mannosamine; alpha-D-Glucose 6-phosphate; Pectin; Chitosan; dTDP-glucose; UDP-L-arabinose; GDP-D-mannuronate; alpha-D-Galactose; L-Fucose; UDP-N-acetylmuramate; N-Acetyl-D-galactosamine; UDP-N-acetyl-D-mannosamine; UDP-apiose; Chitobiose; D-Galactosamine; GDP-L-galactose; 1,4-beta-D-Xylan; Arabinan; N-Acetylmuramate; L-Fucose 1-phosphate; UDP-alpha-D-galactofuranose; alpha-D-Xylose 1-phosphate; beta-L-Arabinose 1-phosphate; 1-Phospho-alpha-D-galacturonate; N-Acetyl-D-mannosamine 6-phosphate; N-Acetyl-alpha-D-glucosamine 1-phosphate; UDP-N-acetyl-3-(1-carboxyvinyl)-D-glucosamine; D-Glucuronate 1-phosphate; D-Glucosaminide; alpha-D-Glucosamine 1-phosphate; N-Acetyl-D-galactosamine 6-phosphate; D-Galactosamine 6-phosphate; UDP-6-sulfoquinovose; GDP-L-gulose; alpha-D-Arabinopyranose 1-phosphate; N-Acetylmuramic acid 6-phosphate; GDP-D-arabinopyranose; N-Acetyl-alpha-D-galactosamine 1-phosphate; UDP-L-arabinofuranose; 1,6-Anhydro-N-acetyl-beta-muramate; N-Acetylmuramic acid alpha-1-phosphate; alpha-D-Galactosamine 1-phosphate

## Modules complete in this genome
UDP-Gal biosynthesis, Gal => UDP-Gal (M00554)
UDP-GlcNAc biosynthesis, prokaryotes, Fru-6P => UDP-GlcNAc (M00909)
UDP-MurNAc biosynthesis, Fru-6P => UDP-MurNAc (M00995)
GDP-D-Rha4N biosynthesis, Fru-6P => GDP-D-Rha4N (M01006)
GDP-Man biosynthesis, Fru-6P => GDP-Man (M01000)

## Related pathways
Glycolysis / Gluconeogenesis; Pentose and glucuronate interconversions; Fructose and mannose metabolism; Galactose metabolism; Ascorbate and aldarate metabolism; Starch and sucrose metabolism; Streptomycin biosynthesis; Polyketide sugar unit biosynthesis; Acarbose and validamycin biosynthesis; Biosynthesis of various nucleotide sugars; Peptidoglycan biosynthesis
